One subsystem of 1224745.3 (emmamglass/PATHGENN), a genome-scale metabolic model of Clostridioides difficile BJ08: 18 reactions and 70 genes.
The model file names no subsystems; reactions are grouped by the subsystem or pathway that their identifiers have in BiGG, VMH, KEGG or MetaCyc, so a group may be only a fragment of its pathway.
Gene identifiers with a prefix, such as cdf:CD630_04930, appear to be sequence matches in KEGG and can belong to other species.

1. Protein-N(pai)-phosphohistidine:sugar N(pai)-phosphotransferase, EC 2.7.1.69
   beta-D-Mannose + Protein N-pros-phosphohistidine <=> D-mannose-6-phosphate + Protein histidine  (cytosol)
   Genes: cdf:CD630_04930 or cdf:CD630_30700 or lcs:LCBD_0389 or abae:CL176_08740 or cdf:CD630_04910 or bcl:ABC4073 or tto:Thethe_01739 or cdf:CD630_32780 or cdf:CD630_30670 or lca:LSEI_2776 or cdc:CD196_0451 or pdc:CDIF630_03351 or lalw:BTM29_03550 or cdf:CD630_10740 or bcoa:BF29_3047 or cdf:CD630_30690 or cdf:CD630_32770 or tep:TepRe1_1697 or cdf:CD630_02840 or lzh:D1B17_12095

2. D-mannose-6-phosphate aldose-ketose-isomerase, EC 5.3.1.8
   D-mannose-6-phosphate <=> 6-O-phosphonato-beta-D-fructofuranose  (cytosol)
   Genes: cdf:CD630_24910 or pyn:PNA2_1456

3. ATP:D-fructose 6-phosphotransferase, EC 2.7.1.1, 2.7.1.4
   ATP + D-Fructose <=> ADP + H+ + 6-O-phosphonato-beta-D-fructofuranose  (cytosol)
   Genes: cdc:CD196_1726

4. Diphosphate:Beta-D-Fructose-6-Phosphate 1-Phosphotransferase, EC 2.7.1.90
   PPi + 6-O-phosphonato-beta-D-fructofuranose <=> 1,6-di-O-phosphonato-beta-D-fructofuranose + Phosphate + H+  (cytosol)
   Genes: cdf:CD630_31100

5. D-Mannitol-1-Phosphate:Nad+ 5-Oxidoreductase, EC 1.1.1.140
   NAD + D-mannitol-1-phosphate <=> NADH + H+ + 6-O-phosphonato-beta-D-fructofuranose  (cytosol)
   Genes: cdf:CD630_23310

6. D-Mannose 6-phosphate 1,6-phosphomutase, EC 5.4.2.8
   D-Mannose1-phosphate <=> D-mannose-6-phosphate  (cytosol)
   Genes: lmf:LMOf2365_1901

7. Protein-N(pai)-phosphohistidine:sugar N(pai)-phosphotransferase, EC 2.7.1.69
   D-Fructose + Protein N-pros-phosphohistidine <=> D-fructose-1-phosphate + Protein histidine  (cytosol)
   Genes: cdf:CD630_30140 or tit:Thit_2024 or cbk:CLL_A2126 or pdc:CDIF630_03417 or cdc:CD196_2804 or tep:TepRe1_2251 or cdf:CD630_02060 or cdc:CD196_2124 or gwc:GWCH70_3394 or puf:UFO1_3332 or pdc:CDIF630_03298 or cdf:CD630_25680 or cdc:CD196_2867 or cdf:CD630_25670 or roc:HF520_02025 or cdf:CD630_31340 or far:ABE41_017920 or cdc:CD196_2334 or cdf:CD630_25660 or hli:HLI_15845

8. D-Fructose 1-phosphate D-glyceraldehyde-3-phosphate-lyase, EC 4.1.2.13
   D-fructose-1-phosphate <=> Glycerone-phosphate + D-Glyceraldehyde  (cytosol)
   Genes: cdf:CD630_31350 or cdc:CD196_0388

9. L-Fuculose-1-Phosphate Lactaldehyde-Lyase, EC 4.1.2.17
   L-Fuculose1-phosphate <=> L-Lactaldehyde + Glycerone-phosphate  (cytosol)
   Genes: cdf:CD630_22770

10. Fructose-1-Phosphate Kinase, EC 2.7.1.56
   ATP + D-fructose-1-phosphate <=> ADP + H+ + D-fructose-1,6-bisphosphate  (cytosol)
   Genes: cdc:CD196_2125

11. Protein-N(pai)-phosphohistidine:sugar N(pai)-phosphotransferase, EC 2.7.1.69
   D-Mannitol + Protein N-pros-phosphohistidine <=> 1-O-phosphonato-D-mannitol + Protein histidine  (cytosol)
   Genes: cdf:CD630_23320 or dat:HRM2_08670 or esx:ESOMN_v1c03080 or cdc:CD196_2177

12. Protein-N(pai)-phosphohistidine:sugar N(pai)-phosphotransferase, EC 2.7.1.69
   Sorbitol + Protein N-pros-phosphohistidine <=> D-mannitol-1-phosphate + Protein histidine  (cytosol)
   Genes: cdf:CD630_24180 or cdf:CD630_24140 or cdf:CD630_24170

13. Protein-N(pai)-phosphohistidine:sugar N(pai)-phosphotransferase, EC 2.7.1.69
   L-Sorbose + Protein N-pros-phosphohistidine <=> L-Sorbose 1P + Protein histidine  (cytosol)
   Genes: cdy:F3K33_23370

14. Mannose-1-Phosphate Guanylyltransferase, EC 2.7.7.13
   D-Mannose1-phosphate + GTP => GDP-mannose + PPi  (cytosol)
   Genes: cdf:CD630_27790 or ful:C4N20_04100 or pyn:PNA2_1456

15. L-fucose:NAD+ 1-oxidoreductase, EC 1.1.1.122
   L-Fucose + NAD <=> L-Fucono-1,5-lactone + NADH + H+  (cytosol)
   Genes: rxy:Rxyl_3006 or pmai:CF386_09425

16. D-Glucitol:NAD+ 2-oxidoreductase, EC 1.1.1.124, 1.1.1.138, 1.1.1.14
   Sorbitol + NAD <=> NADH + H+ + D-Fructose  (cytosol)
   Genes: cdf:CD630_04900 or cdf:CD630_23230 or cdc:CD196_2134 or cdf:CD630_23240

17. alpha-D-Glucose aldose-ketose-isomerase, EC 5.3.1.5
   ALPHA-D-GLUCOSE <=> D-Fructose  (cytosol)
   Genes: cdf:CD630_30640

18. D-Allose-6-Phosphate Aldose-Ketose-Isomerase, EC 5.3.1.-
   D-Allose 6-phosphate <=> Allulose 6-phosphate  (cytosol)
   Genes: cdf:CD630_23200 or cdf:CD630_34800 or hor:Hore_17930

Genes: cdf:CD630_04930, cdf:CD630_30700, lcs:LCBD_0389, abae:CL176_08740, cdf:CD630_04910, bcl:ABC4073, tto:Thethe_01739, cdf:CD630_32780, cdf:CD630_30670, lca:LSEI_2776, cdc:CD196_0451, pdc:CDIF630_03351, lalw:BTM29_03550, cdf:CD630_10740, bcoa:BF29_3047, cdf:CD630_30690, cdf:CD630_32770, tep:TepRe1_1697, cdf:CD630_02840, lzh:D1B17_12095, cdf:CD630_30140, tit:Thit_2024, cbk:CLL_A2126, pdc:CDIF630_03417, cdc:CD196_2804, tep:TepRe1_2251, cdf:CD630_02060, cdc:CD196_2124, gwc:GWCH70_3394, puf:UFO1_3332, pdc:CDIF630_03298, cdf:CD630_25680, cdc:CD196_2867, cdf:CD630_25670, roc:HF520_02025, cdf:CD630_31340, far:ABE41_017920, cdc:CD196_2334, cdf:CD630_25660, hli:HLI_15845, cdf:CD630_27790, ful:C4N20_04100, pyn:PNA2_1456, rxy:Rxyl_3006, pmai:CF386_09425, cdf:CD630_22770, cdc:CD196_1726, cdf:CD630_31100, cdf:CD630_23320, dat:HRM2_08670, esx:ESOMN_v1c03080, cdc:CD196_2177, cdf:CD630_04900, cdf:CD630_23230, cdc:CD196_2134, cdf:CD630_23240, cdf:CD630_24180, cdf:CD630_24140, cdf:CD630_24170, cdf:CD630_31350, cdc:CD196_0388, cdy:F3K33_23370, cdf:CD630_23310, cdf:CD630_23200, cdf:CD630_34800, hor:Hore_17930, cdc:CD196_2125, cdf:CD630_24910, cdf:CD630_30640, lmf:LMOf2365_1901

Subsystem: Fructose and mannose metabolism